BiGGr 562_46742: Lipopolysaccharide Biosynthesis / Recycling
Organism: Escherichia coli (genome 562.46742)
22 reactions and 23 genes.
The model file names no subsystems; reactions are grouped by the subsystem or pathway that their identifiers have in BiGG, VMH, KEGG or MetaCyc, so a group may be only a fragment of its pathway.

reaction | equation | compartment | EC | gene rule | PMID
Tetraacyldisaccharide 4'kinase | ATP(4-) + 2,3,2',3'-tetrakis(3-hydroxytetradecanoyl)-alpha-D-glucosaminyl-1,6-beta-D-glucosamine 1-phosphate(2-) => ADP(3-) + hydron + lipid IVA(4-) | cytosol | 2.7.1.130 | JKJIHJFK_03756 | -
D-glycero-D-manno-hepose 1-phosphate adenyltransferase | ATP(4-) + D-glycero-beta-D-manno-heptose 1-phosphate(2-) + hydron => ADP-D-glycero-beta-D-manno-heptose(2-) + diphosphate(3-) | cytosol | 2.7.7.70 | JKJIHJFK_00762 | -
ADP-D-glycero-D-manno-heptose epimerase | ADP-D-glycero-beta-D-manno-heptose(2-) => ADP-L-glycero-beta-D-manno-heptose(2-) | cytosol | 5.1.3.20 | JKJIHJFK_00177 | -
heptosyltransferase I (LPS core synthesis) | ADP-L-glycero-beta-D-manno-heptose(2-) + (Kdo)2-lipid A(6-) (E. coli) => ADP(3-) + hydron + heptosyl-(KDO)2-lipid A(6-) | cytosol | 2.4 | JKJIHJFK_00175 | -
3-deoxy-D-manno-octulosonic acid transferase | CMP-3-deoxy-beta-D-manno-octulosonate(2-) + lipid IVA(4-) => cytidine 5'-monophosphate(2-) + hydron + (KDO)-lipid IVA(5-) | cytosol | 2.4.99.12 | JKJIHJFK_00166 | -
3-deoxy-D-manno-octulosonic acid transferase | CMP-3-deoxy-beta-D-manno-octulosonate(2-) + (KDO)-lipid IVA(5-) => cytidine 5'-monophosphate(2-) + hydron + (KDO)2-lipid IVA(6-) | cytosol | 2.4.99.13 | JKJIHJFK_00166 | -
sedoheptulose 7-phosphate isomerase | sedoheptulose 7-phosphate(2-) => D-glycero-D-manno-heptose 7-phosphate(2-) | cytosol | 5.3.1.28 | JKJIHJFK_04510 | -
D-glycero-D-manno-heptose 7-phosphate kinase | ATP(4-) + D-glycero-D-manno-heptose 7-phosphate(2-) => ADP(3-) + D-glycero-beta-D-manno-heptose 1,7-bisphosphate(4-) + hydron | cytosol | - | JKJIHJFK_00762 | -
D-glycero-D-manno-heptose 1,7-bisphosphate phosphatase | D-glycero-beta-D-manno-heptose 1,7-bisphosphate(4-) + H2O => D-glycero-beta-D-manno-heptose 1-phosphate(2-) + phosphate | cytosol | - | JKJIHJFK_04561 | -
3-deoxy -D-manno-octulosonic -acid 8-phosphate synthase | aldehydo-D-arabinose 5-phosphate(2-) + H2O + phosphonatoenolpyruvate => 3-deoxy-alpha-D-manno-2-octulosonate-8-phosphate(3-) + phosphate | cytosol | 2.5.1.55 | JKJIHJFK_02997 | -
3-deoxy-manno-octulosonate-8-phosphatase | H2O + 3-deoxy-alpha-D-manno-2-octulosonate-8-phosphate(3-) => 3-deoxy-alpha-D-manno-oct-2-ulosonate + phosphate | cytosol | 3.1.3.45 | JKJIHJFK_00615 | -
3-deoxy-manno-octulosonate cytidylyltransferase | CTP(4-) + 3-deoxy-alpha-D-manno-oct-2-ulosonate => CMP-3-deoxy-beta-D-manno-octulosonate(2-) + diphosphate(3-) | cytosol | 2.7.7.38 | JKJIHJFK_03753 | -
UDP-3-O-acetylglucosamine deacetylase | H2O + UDP-3-O-[(3R)-3-hydroxytetradecanoyl]-N-acetylglucosamine(2-) => acetate + UDP-3-O-[(3R)-3-hydroxytetradecanoyl]-alpha-D-glucosamine(1-) | cytosol | 3.5.1.108 | JKJIHJFK_04663 | -
lipid A transport via ABC system (periplasm) | ATP(4-) [cytosol] + H2O [cytosol] + (Kdo)2-lipid A(6-) (E. coli) [cytosol] => ADP(3-) [cytosol] + hydron [cytosol] + (Kdo)2-lipid A(6-) (E. coli) [periplasm] + phosphate [cytosol] | several | - | JKJIHJFK_03757 | -
lipid A transport via ABC system (periplasm to extracellular) | ATP(4-) [cytosol] + H2O [cytosol] + (Kdo)2-lipid A(6-) (E. coli) [periplasm] => ADP(3-) [cytosol] + hydron [cytosol] + (Kdo)2-lipid A(6-) (E. coli) [extracellular space] + phosphate [cytosol] | several | - | JKJIHJFK_04884 and JKJIHJFK_04885 and JKJIHJFK_00614 and JKJIHJFK_00612 and JKJIHJFK_00613 and JKJIHJFK_04703 and JKJIHJFK_04086 | -
enterobacterial common antigen transferase (flippase, cytoplasm to periplasm) | alpha-D-FucNAc4-(1->4)-beta-D-ManNAcA-(1->4)-D-GlcNAc-undecaprenyl diphosphate(3-) [cytosol] => alpha-D-FucNAc4-(1->4)-beta-D-ManNAcA-(1->4)-D-GlcNAc-undecaprenyl diphosphate(3-) [periplasm] | several | - | JKJIHJFK_05379 | -
UDP-glucuronate C-4'' decarboxylase | NAD(1-) + UDP-alpha-D-glucuronate(3-) => CO2 + NADH(2-) + UDP-beta-L-threo-pentopyranos-4-ulose(2-) | cytosol | 1.1.1.305 | JKJIHJFK_01569 | -
UDP-4''-ketopentose:UDP-4-amino-4-deoxy-L-arabinose aminotransferase | L-glutamate(1-) + UDP-beta-L-threo-pentopyranos-4-ulose(2-) <=> 2-oxoglutarate(2-) + UDP-4-amino-4-deoxy-beta-L-arabinopyranose(1-) | cytosol | 2.6.1.87 | JKJIHJFK_01870 | -
UDP-L-Ara4N formyltransferase | (6R)-10-formyltetrahydrofolate(2-) + UDP-4-amino-4-deoxy-beta-L-arabinopyranose(1-) => hydron + (6S)-5,6,7,8-tetrahydrofolate(2-) + UDP-4-deoxy-4-formamido-beta-L-arabinopyranose(2-) | cytosol | 2.1.2.13 | JKJIHJFK_01569 | -
undecaprenyl phosphate transport (cytoplasm to periplasm) | ditrans,polycis-undecaprenyl phosphate(2-) [periplasm] => ditrans,polycis-undecaprenyl phosphate(2-) [cytosol] | several | - | - | -
KDO(2)-lipid IV A transport via ABC system (periplasm to extracellular) | ATP(4-) [cytosol] + H2O [cytosol] + (KDO)2-lipid IVA(6-) [periplasm] => ADP(3-) [cytosol] + hydron [cytosol] + (KDO)2-lipid IVA(6-) [extracellular space] + phosphate [cytosol] | several | - | JKJIHJFK_04884 and JKJIHJFK_04885 and JKJIHJFK_00614 and JKJIHJFK_00612 and JKJIHJFK_00613 and JKJIHJFK_04703 and JKJIHJFK_04086 | -
3-hydroxybenzoyl-CoA thioesterase | 3-hydroxybenzoyl-CoA(4-) + H2O => 3-hydroxybenzoic acid + coenzyme A(4-) | cytosol | - | JKJIHJFK_04130 | -